Path2Models BMID000000141113: Aminoacyl-tRNA biosynthesis
Organism: Tetragenococcus halophilus (strain DSM 20338 / JCM 20259 / NCIMB 9735 / NBRC 12172)
26 reactions and 53 genes.
The model assigns no subsystems; reactions are grouped by the KEGG pathway of their KEGG reaction, so a group may be only a fragment of its pathway. Arrows are two-way because the pipeline did not curate directions.

reaction | equation | compartment | EC | gene rule | PMID
MNXR55425_i: 10-Formyltetrahydrofolate:L-methionyl-tRNA N-formyltransferase | (6S)-5,6,7,8-tetrahydrofolate + N-formylmethionyl-tRNA(fMet) <-> 10-formyltetrahydrofolate(2-) + Met-tRNA(Met) | intracellular | 2.1.2.9 | TEH_00620 | -
MNXR48613_i: L-Methionine:tRNAMet ligase (AMP-forming) | H(+) + diphosphate(3-) + AMP + Met-tRNA(Met) <-> ATP + L-methionine zwitterion + tRNA(Met) | intracellular | 6.1.1.10 | TEH_21120 or MetaCyc_GJV6_2148_MONOMER | -
MNXR55176_i: L-Cysteine:tRNA(Cys) ligase (AMP-forming) | H(+) + ATP + L-cysteine zwitterion + tRNA(Cys) <-> diphosphate(3-) + AMP + L-cysteinyl-tRNA(Cys) | intracellular | 6.1.1.16 | TEH_00240 or MetaCyc_GJV6_25_MONOMER | -
MNXR48610_i: L-Isoleucine:tRNA(Ile) ligase (AMP-forming) | H(+) + diphosphate(3-) + AMP + L-isoleucyl-tRNA(Ile) <-> L-isoleucine zwitterion + ATP + tRNA(Ile) | intracellular | 6.1.1.5 | TEH_07660 or MetaCyc_GJV6_770_MONOMER | -
MNXR48605_i: L-Asparagine:tRNA(Asn) ligase (AMP-forming) | H(+) + diphosphate(3-) + AMP + Asn-tRNA(Asn) <-> L-asparagine zwitterion + ATP + tRNA(Asn) | intracellular | 6.1.1.22 | TEH_16410 or MetaCyc_GJV6_1657_MONOMER | -
MNXR48609_i: L-Histidine:tRNA(His) ligase (AMP-forming) | H(+) + diphosphate(3-) + AMP + L-histidyl-tRNA(His) <-> L-histidine zwitterion + ATP + tRNA(His) | intracellular | 6.1.1.21 | TEH_02320 or MetaCyc_GJV6_234_MONOMER | -
MNXR48614_i: L-Phenylalanine:tRNA(Ala) ligase (AMP-forming) | H(+) + diphosphate(3-) + AMP + L-phenylalanyl-tRNA(Phe) <-> ATP + tRNA(Phe) + L-phenylalanine | intracellular | 6.1.1.20 | TEH_13190 or TEH_13200 or MetaCyc_GJV6_1333_MONOMER or MetaCyc_GJV6_1334_MONOMER | -
MNXR48603_i: L-Arginine:tRNA(Arg) ligase (AMP-forming) | 2 H(+) + diphosphate(3-) + AMP + Arg-tRNA(Arg) <-> ATP + L-argininium(1+) + tRNA(Arg) | intracellular | 6.1.1.19 | TEH_24810 or MetaCyc_GJV6_2549_MONOMER | -
MNXR48608_i: glycine:tRNA(Gly) ligase (AMP-forming) | H(+) + diphosphate(3-) + AMP + glycyl-tRNA(Gly) <-> glycine + ATP + tRNA(Gly) | intracellular | 6.1.1.14 | TEH_16880 or TEH_16890 or MetaCyc_GJV6_1705_MONOMER or MetaCyc_GJV6_1706_MONOMER | -
MNXR55086_i: L-Aspartate:tRNA(Asp) ligase (AMP-forming) | ATP + L-aspartate(1-) + tRNA(Asp) <-> diphosphate(3-) + AMP + L-aspartyl-tRNA(Asn) | intracellular | 6.1.1.12, 6.1.1.23 | TEH_02330 or MetaCyc_GJV6_235_MONOMER | -
MNXR36000_i: Asp-tRNA(Asn):L-glutamine amido-ligase (ADP-forming) | H2O + ATP + L-glutamine zwitterion + L-aspartyl-tRNA(Asn) <-> 2 H(+) + ADP + L-glutamate + Asn-tRNA(Asn) + phosphate | intracellular | 6.3.5.6 | TEH_14640 or TEH_14650 or TEH_14660 | -
MNXR59559_i: Glu-tRNA(Gln):L-glutamine amido-ligase(ADP-forming) | H2O + ATP + L-glutamine zwitterion + L-glutamyl-tRNA(Glu) <-> 2 H(+) + ADP + L-glutamate + Gln-tRNA(Gln) + phosphate | intracellular | 6.3.5.7 | TEH_14640 or TEH_14650 or TEH_14660 or MetaCyc_GJV6_1479_MONOMER or MetaCyc_GJV6_1480_MONOMER or MetaCyc_GJV6_1481_MONOMER | -
MNXR35885_i: L-Glutamine:tRNA(Gln) ligase (AMP-forming) | H(+) + diphosphate(3-) + AMP + Gln-tRNA(Gln) <-> ATP + L-glutamine zwitterion + tRNA(Gln) | intracellular | 6.1.1.18 | - | -
MNXR59509_i: L-Glutamate:tRNA(Gln) ligase (AMP-forming) | H(+) + ATP + tRNA(Gln) + L-glutamate <-> diphosphate(3-) + AMP + L-glutamyl-tRNA(Glu) | intracellular | 6.1.1.24 | TEH_00230 or MetaCyc_GJV6_24_MONOMER | -
MNXR48752_i: L-glutamate:tRNA(Glu) ligase (AMP-forming) | ATP + L-glutamate + tRNA(Glu) <-> diphosphate(3-) + AMP + L-glutamyl-tRNA(Glu) | intracellular | 6.1.1.17, 6.1.1.24 | TEH_00230 or MetaCyc_GJV6_24_MONOMER | -
MNXR48615_i: L-Serine:tRNA(Ser) ligase (AMP-forming) | H(+) + diphosphate(3-) + AMP + L-seryl-tRNA(Ser) <-> ATP + L-serine + tRNA(Ser) | intracellular | 6.1.1.11 | TEH_01910 or TEH_25210 or MetaCyc_GJV6_193_MONOMER or MetaCyc_GJV6_2601_MONOMER | -
MNXR60695_i: L-serine:tRNASec ligase (AMP-forming) | H(+) + ATP + L-serine + tRNA(Sec) <-> diphosphate(3-) + AMP + L-seryl-tRNA(Sec) | intracellular | 6.1.1.11 | TEH_01910 or TEH_25210 or MetaCyc_GJV6_193_MONOMER or MetaCyc_GJV6_2601_MONOMER | -
MNXR50045_i: L-Valine:tRNAVal ligase (AMP-forming) | H(+) + diphosphate(3-) + AMP + L-valyl-tRNA(Val) <-> L-valine zwitterion + ATP + tRNA(Val) | intracellular | 6.1.1.9 | TEH_09680 or MetaCyc_GJV6_980_MONOMER | -
MNXR39686_i: L-Alanine:tRNA(Ala) ligase (AMP-forming) | H(+) + diphosphate(3-) + AMP + Ala-tRNA(Ala) <-> ATP + L-alanine zwitterion + tRNA(Ala) | intracellular | 6.1.1.7 | TEH_13730 or MetaCyc_GJV6_1388_MONOMER | -
MNXR55679_i: L-Lysine:tRNALys ligase (AMP-forming) | H(+) + ATP + L-lysinium(1+) + MNXM95609 <-> diphosphate(3-) + AMP + L-lysyl-tRNA(Lys) | intracellular | 6.1.1.6 | TEH_24470 or MetaCyc_GJV6_2515_MONOMER | -
MNXR48611_i: L-Leucine:tRNA(Leu) ligase (AMP-forming) | H(+) + diphosphate(3-) + AMP + Leu-tRNA(Leu) <-> L-leucine zwitterion + ATP + tRNA(Leu) | intracellular | 6.1.1.4 | TEH_01060 or MetaCyc_GJV6_107_MONOMER | -
MNXR48616_i: L-Threonine:tRNA(Thr) ligase (AMP-forming) | H(+) + diphosphate(3-) + AMP + L-threonyl-tRNA(Thr) <-> L-threonine zwitterion + ATP + tRNA(Thr) | intracellular | 6.1.1.3 | TEH_12850 or MetaCyc_GJV6_1299_MONOMER | -
MNXR48617_i: L-Tryptophan -tRNA(Trp) ligase (AMP-forming) | H(+) + diphosphate(3-) + AMP + L-tryptophyl-tRNA(Trp) <-> ATP + tRNA(Trp) + L-tryptophan zwitterion | intracellular | 6.1.1.2 | TEH_13210 or MetaCyc_GJV6_1335_MONOMER | -
MNXR39679_i: L-Tyrosine:tRNA(Tyr) ligase (AMP-forming) | H(+) + diphosphate(3-) + AMP + L-tyrosyl-tRNA(Tyr) <-> ATP + L-tyrosine zwitterion + tRNA(Tyr) | intracellular | 6.1.1.1 | TEH_17130 or MetaCyc_GJV6_1730_MONOMER | -
MNXR39691_i: L-proline:tRNA(Pro) ligase (AMP-forming) | H(+) + diphosphate(3-) + AMP + L-prolyl-tRNA(Pro) <-> L-proline + ATP + tRNA(Pro) | intracellular | 6.1.1.15 | TEH_07210 or TEH_19610 or MetaCyc_GJV6_724_MONOMER or MetaCyc_GJV6_1982_MONOMER | -
MNXR55909_i: selenophosphate:L-seryl-tRNASec selenium transferase | H(+) + phosphate + L-selenocysteinyl-tRNA(Sec) <-> selenophosphate + L-seryl-tRNA(Sec) | intracellular | 2.9.1.1 | - | -

Genes: TEH_00620, TEH_07660, MetaCyc_GJV6_770_MONOMER, TEH_16410, MetaCyc_GJV6_1657_MONOMER, TEH_02320, MetaCyc_GJV6_234_MONOMER, TEH_13190, TEH_13200, MetaCyc_GJV6_1333_MONOMER, MetaCyc_GJV6_1334_MONOMER, TEH_24810, MetaCyc_GJV6_2549_MONOMER, TEH_00240, MetaCyc_GJV6_25_MONOMER, TEH_16880, TEH_16890, MetaCyc_GJV6_1705_MONOMER, MetaCyc_GJV6_1706_MONOMER, TEH_02330, MetaCyc_GJV6_235_MONOMER, TEH_01910, TEH_25210, MetaCyc_GJV6_193_MONOMER, MetaCyc_GJV6_2601_MONOMER, TEH_21120, MetaCyc_GJV6_2148_MONOMER, TEH_09680, MetaCyc_GJV6_980_MONOMER, TEH_13730, MetaCyc_GJV6_1388_MONOMER, TEH_24470, MetaCyc_GJV6_2515_MONOMER, TEH_01060, MetaCyc_GJV6_107_MONOMER, TEH_12850, MetaCyc_GJV6_1299_MONOMER, TEH_13210, MetaCyc_GJV6_1335_MONOMER, TEH_17130, MetaCyc_GJV6_1730_MONOMER, TEH_07210, TEH_19610, MetaCyc_GJV6_724_MONOMER, MetaCyc_GJV6_1982_MONOMER, TEH_14640, TEH_14650, TEH_14660, MetaCyc_GJV6_1479_MONOMER, MetaCyc_GJV6_1480_MONOMER, MetaCyc_GJV6_1481_MONOMER, TEH_00230, MetaCyc_GJV6_24_MONOMER